Chloroalkane and chloroalkene degradation in Corynebacterium matruchotii ATCC 14266
Subsystem of 553207.3 (emmamglass/ProbioticsAndWomensHealth), a genome-scale metabolic model of Corynebacterium matruchotii ATCC 14266. It holds 4 reactions and 4 genes.
The model file names no subsystems; reactions are grouped by the subsystem or pathway that their identifiers have in BiGG, VMH, KEGG or MetaCyc, so a group may be only a fragment of its pathway.
Gene identifiers with a prefix, such as tsy:THSYN_08885, appear to be sequence matches in KEGG and can belong to other species.

1. Reduced Ferredoxin:Acetylene Oxidoreductase (Atp-Hydrolysing) (rxn06926_c), EC 1.18.6.1
   Ethyne + H2O + ATP + H+ + Reducedferredoxin <-> Ethylene + ADP + Phosphate + Oxidizedferredoxin  (cytosol)
   Genes: tsy:THSYN_08885 or mja:MJ_0879

2. cis-3-Chloro-2-propene-1-ol:NAD+ oxidoreductase (rxn14089_c), EC 1.1.1.1
   cis-3-Chloro-2-propene-1-ol + NAD <-> cis-3-Chloroallyl aldehyde + NADH + H+  (cytosol)
   Genes: bln:Blon_1915

3. rxn06890 (rxn06890_c), EC 1.2.1.3
   H2O + cis-3-Chloroallyl aldehyde -> cis-3-Chloroacrylic acid + 3 H+  (cytosol)
   Genes: sld:T261_0279

4. Chloroacetaldehyde:NAD+ oxidoreductase (rxn03598_c), EC 1.2.1.-, 1.2.1.3
   2-Chloroethanal + H2O + NAD <-> Chloroacetic acid + NADH + 2 H+  (cytosol)
   Genes: sld:T261_0279